Cardiolipin Biosynthesis CL(a-13:0/i-14:0/i-13:0/i-21:0)[rac] (PW591802)

Organism: Bos taurus
Category: Metabolic
Propagated by homology from PW398222

Description:
Cardiolipin (CL) is an important component of the inner mitochondrial membrane where it constitutes about 20% of the total lipid composition. It is essential for the optimal function of numerous enzymes that are involved in mitochondrial energy metabolism (Wikipedia). Cardiolipin biosynthesis occurs mainly in the mitochondria, but there also exists an alternative synthesis route for CDP-diacylglycerol that takes place in the endoplasmic reticulum. This second route may supplement this pathway. All membrane-localized enzymes are coloured dark green in the image. First, dihydroxyacetone phosphate (or glycerone phosphate) from glycolysis is used by the cytosolic enzyme glycerol-3-phosphate dehydrogenase [NAD(+)] to synthesize sn-glycerol 3-phosphate. Second, the mitochondrial outer membrane enzyme glycerol-3-phosphate acyltransferase esterifies an acyl-group to the sn-1 position of sn-glycerol 3-phosphate to form 1-acyl-sn-glycerol 3-phosphate (lysophosphatidic acid or LPA). Third, the enzyme 1-acyl-sn-glycerol-3-phosphate acyltransferase converts LPA into phosphatidic acid (PA or 1,2-diacyl-sn-glycerol 3-phosphate) by esterifying an acyl-group to the sn-2 position of the glycerol backbone. PA is then transferred to the inner mitochondrial membrane to continue cardiolipin synthesis. Fourth, magnesium-dependent phosphatidate cytidylyltransferase catalyzes the conversion of PA into CDP-diacylglycerol. Fifth, CDP-diacylglycerol--glycerol-3-phosphate 3-phosphatidyltransferase synthesizes phosphatidylglycerophosphate (PGP). Sixth, phosphatidylglycerophosphatase and protein-tyrosine phosphatase dephosphorylates PGP to form phosphatidylglycerol (PG). Last, cardiolipin synthase catalyzes the synthesis of cardiolipin by transferring a phosphatidyl group from a second CDP-diacylglycerol to PG. It requires a divalent metal cation cofactor.

Reactions among these elements:
1. Dihydroxyacetone phosphate + NADH => Glycerol 3-phosphate + NAD; catalyst: Glycerol-3-phosphate dehydrogenase [NAD(+)], cytoplasmic (GPD1)
2. Anteisotridecanoyl-CoA + Glycerol 3-phosphate => Coenzyme A + LysoPA(a-13:0/0:0); catalyst: Glycerol-3-phosphate acyltransferase
3. LysoPA(a-13:0/0:0) + Isotetradecanoyl-CoA => PA(a-13:0/i-14:0) + Coenzyme A; catalyst: 1-Acyl-sn-glycerol-3-phosphate acyltransferase epsilon
4. Cytidine triphosphate + PA(a-13:0/i-14:0) => Pyrophosphate + CDP-DG(a-13:0/i-14:0); catalyst: Phosphatidate cytidylyltransferase 2
5. CDP-DG(a-13:0/i-14:0) + Glycerol 3-phosphate => PGP(a-13:0/i-14:0) + Cytidine monophosphate; catalyst: CDP-diacylglycerol--glycerol-3-phosphate 3-phosphatidyltransferase, mitochondrial

Proteins:
Glycerol-3-phosphate dehydrogenase [NAD(+)], cytoplasmic (GPD1, Q5EA88); Glycerol-3-phosphate dehydrogenase [NAD(+)], cytoplasmic (GPD1, Q2HJE6); Phosphatidate cytidylyltransferase 2 (CDS2, A0JNC1); CDP-diacylglycerol--glycerol-3-phosphate 3-phosphatidyltransferase, mitochondrial (PGS1, Q2KJ28); Glycerol-3-phosphate acyltransferase; 1-Acyl-sn-glycerol-3-phosphate acyltransferase epsilon; Phosphatidylglycerophosphatase and protein-tyrosine phosphatase 1; Cardiolipin synthase

Genes in the diagram:
GPAM, AGPAT4, PTPMT1, CRLS1

Metabolites:
Anteisotridecanoyl-CoA; CDP-DG(a-13:0/i-14:0); CDP-DG(i-13:0/i-21:0); Coenzyme A; Cytidine monophosphate; Cytidine triphosphate; Dihydroxyacetone phosphate; Glycerol 3-phosphate; Hydrogen Ion; Isotetradecanoyl-CoA; LysoPA(a-13:0/0:0); NAD; NADH; PA(a-13:0/i-14:0); PG(16:0/16:0); PGP(a-13:0/i-14:0); Phosphate; Pyrophosphate; Water